Sulfur metabolism in Citrobacter portucalensis (metagenomic species pangenome msp_0626)
Subsystem of Gut microbiome atlas model msp_0626, a genome-scale metabolic model of Citrobacter portucalensis (metagenomic species pangenome msp_0626). It holds 4 reactions.
The model file names no subsystems; reactions are grouped by the subsystem or pathway that their identifiers have in BiGG, VMH, KEGG or MetaCyc, so a group may be only a fragment of its pathway.

1. 3'-Phospho-5'-adenylyl sulfate 3'(2')-phosphohydrolase, EC 3.1.3.7
   H2O + 3-phosphoadenylylsulfate -> Phosphate + H+ + APS  (cytosol)

2. Sulfur:oxygen oxidoreductase, EC 1.13.11.18
   H2O + O2 + S -> H+ + Sulfite  (cytosol)

3. Sulfite:oxygen oxidoreductase, EC 1.8.3.1
   H2O + O2 + Sulfite -> H2O2 + Sulfate + H+  (cytosol)

4. hydrogen-sulfide:NADP+ oxidoreductase, EC 1.8.1.2, 1.8.2.2
   3 NADPH + 4 H+ + Sulfite -> 3 H2O + 3 NADP + H2S  (cytosol)